Stanieria-Cyanosphaera (paromita98/RECONSTRUCTION-OF-GENOME-SCALE-METABOLIC-MODEL): pyrimidine ribonucleosides salvage II
Organism: Stanieria cyanosphaera
5 reactions and 3 genes.

reaction | equation | compartment | EC | gene rule | PMID
rxn01368_c0: Cytidine aminohydrolase | H2O + H+ + Cytidine -> NH3 + Uridine | cytosol | 3.5.4.5, 3.5.4.14 | - | -
rxn00797_c0: Uridine ribohydrolase | H2O + Uridine <-> Uracil + D-Ribose | cytosol | 3.2.2.3 | NC_019748_1_170073_168559 or NC_019748_1_2740869_2739424 or NC_019748_1_2811895_2810153 | -
rxn15118_c0: Uridine ribohydrolase | H2O + Uridine <-> Uracil + beta-D-Ribofuranose | cytosol | 3.2.2.3 | NC_019748_1_170073_168559 or NC_019748_1_2740869_2739424 or NC_019748_1_2811895_2810153 | -
rxn01800_c0: Deoxycytidine aminohydrolase | H2O + H+ + Deoxycytidine -> NH3 + Deoxyuridine | cytosol | 3.5.4.5, 3.5.4.14 | - | -
rxn11749_c0: 5'-deoxy-5-fluorocytidine aminohydrolase | H2O + H+ + 5'-Deoxy-5-fluorocytidine -> NH3 + Doxifluridine | cytosol | 3.5.4.5, 3.5.4.14 | - | -